Pathway: Metabolic pathways - Ogataea parapolymorpha (part 5 of 8)
KEGG pathway opa01100
Organism: Ogataea parapolymorpha (Eukaryotes > Fungi > Ascomycetes > Pichiomycetes)
Derived from the reference map by orthology, which does not show that the pathway is active here.

Further reactions
* 3-Oxopropanoate <=> 3-Hydroxypropanoate. 3-Hydroxypropanoate + NADP+ <=> 3-Oxopropanoate + NADPH + H+ (R09289, EC 1.1.1.-). Catalysed by 3-hydroxy acid dehydrogenase / malonic semialdehyde reductase: HPODL_00001, HPODL_00340, HPODL_00864, HPODL_00889, HPODL_04523.
* Lathosterol <=> 7-Dehydrocholesterol. Lathosterol + 2 Ferrocytochrome b5 + Oxygen + 2 H+ <=> 7-Dehydrocholesterol + 2 Ferricytochrome b5 + 2 H2O (R07215, EC 1.14.19.20). Catalysed by Delta7-sterol 5-desaturase: HPODL_03635.
* OPC8-CoA <=> trans-2-Enoyl-OPC8-CoA. OPC8-CoA + FAD <=> trans-2-Enoyl-OPC8-CoA + FADH2 (R07888, EC 1.3.3.6). Catalysed by acyl-CoA oxidase: HPODL_01143.
* 3-Oxo-OPC8-CoA <=> OPC6-CoA. OPC6-CoA + Acetyl-CoA <=> CoA + 3-Oxo-OPC8-CoA (R07891, EC 2.3.1.16). Catalysed by acetyl-CoA acyltransferase 1: HPODL_04502.
* OPC6-CoA <=> trans-2-Enoyl-OPC6-CoA. OPC6-CoA + FAD <=> trans-2-Enoyl-OPC6-CoA + FADH2 (R07892, EC 1.3.3.6). Catalysed by acyl-CoA oxidase: HPODL_01143.
* 3-Oxo-OPC6-CoA <=> OPC4-CoA. OPC4-CoA + Acetyl-CoA <=> CoA + 3-Oxo-OPC6-CoA (R07895, EC 2.3.1.16). Catalysed by acetyl-CoA acyltransferase 1: HPODL_04502.
* OPC4-CoA <=> trans-2-Enoyl-OPC4-CoA. OPC4-CoA + FAD <=> trans-2-Enoyl-OPC4-CoA + FADH2 (R07896, EC 1.3.3.6). Catalysed by acyl-CoA oxidase: HPODL_01143.
* 3-Oxo-OPC4-CoA <=> (+)-7-Isojasmonic acid CoA. (+)-7-Isojasmonic acid CoA + Acetyl-CoA <=> CoA + 3-Oxo-OPC4-CoA (R07899, EC 2.3.1.16). Catalysed by acetyl-CoA acyltransferase 1: HPODL_04502.
* Pyruvate <=> Oxaloacetate. ATP + Pyruvate + HCO3- <=> ADP + Orthophosphate + Oxaloacetate (R00344, EC 6.4.1.1). Catalysed by pyruvate carboxylase: HPODL_03803.
* 2-Oxoglutarate <=> L-Glutamate. L-Glutamate + NADP+ + H2O <=> 2-Oxoglutarate + Ammonia + NADPH + H+ (R00248, EC 1.4.1.4). Catalysed by glutamate dehydrogenase (NADP+): HPODL_01115.
* D-Erythrose 4-phosphate + Glycerone phosphate <=> Sedoheptulose 1,7-bisphosphate. Sedoheptulose 1,7-bisphosphate <=> Glycerone phosphate + D-Erythrose 4-phosphate (R01829, EC 4.1.2.13). Catalysed by fructose-bisphosphate aldolase, class II: HPODL_03669.
* Dolichyl phosphate D-mannose + [Protein]-L-serine <=> (Man)1 (Ser/Thr)1. Dolichyl phosphate D-mannose + [Protein]-L-serine <=> Dolichyl phosphate + G13027 (R07620, EC 2.4.1.109). Catalysed by dolichyl-phosphate-mannose-protein mannosyltransferase: HPODL_00794, HPODL_01267, HPODL_01615, HPODL_01665, HPODL_02303.
* 5-Oxopentanoate <=> Glutarate. 5-Oxopentanoate + NAD+ + H2O <=> Glutarate + NADH + H+ (R02401, EC 1.2.1.20). Catalysed by succinate-semialdehyde dehydrogenase / glutarate-semialdehyde dehydrogenase: HPODL_01029, HPODL_03278.
* L-Glutamate <=> L-Glutamyl-tRNA(Glu). tRNA(Glu) + L-Glutamate + ATP <=> L-Glutamyl-tRNA(Glu) + Diphosphate + AMP (R05578, EC 6.1.1.17). Catalysed by glutamyl-tRNA synthetase: HPODL_00736, HPODL_01206.
* Malonyl-[acp] methyl ester <=> 3-Ketoglutaryl-[acp] methyl ester. Malonyl-[acp] methyl ester + Malonyl-[acyl-carrier protein] <=> 3-Ketoglutaryl-[acp] methyl ester + CO2 + Acyl-carrier protein (R10115, EC 2.3.1.179). Catalysed by 3-oxoacyl-[acyl-carrier-protein] synthase II: HPODL_03151.
* 3-Ketoglutaryl-[acp] methyl ester <=> 3-Hydroxyglutaryl-[acp] methyl ester. 3-Ketoglutaryl-[acp] methyl ester + NADPH + H+ <=> 3-Hydroxyglutaryl-[acp] methyl ester + NADP+ (R10116, EC 1.1.1.100). Catalysed by 3-oxoacyl-[acyl-carrier protein] reductase: HPODL_05083.
* Glutaryl-[acp] methyl ester <=> 3-Ketopimeloyl-[acp] methyl ester. Glutaryl-[acp] methyl ester + Malonyl-[acyl-carrier protein] <=> 3-Ketopimeloyl-[acp] methyl ester + CO2 + Acyl-carrier protein (R10119, EC 2.3.1.179). Catalysed by 3-oxoacyl-[acyl-carrier-protein] synthase II: HPODL_03151.
* 3-Ketopimeloyl-[acp] methyl ester <=> 3-Hydroxypimeloyl-[acp] methyl ester. 3-Ketopimeloyl-[acp] methyl ester + NADPH + H+ <=> 3-Hydroxypimeloyl-[acp] methyl ester + NADP+ (R10120, EC 1.1.1.100). Catalysed by 3-oxoacyl-[acyl-carrier protein] reductase: HPODL_05083.
* 5-Methoxy-2-methyl-3-(all-trans-polyprenyl)benzene-1,4-diol <=> 3-Demethylubiquinol. 5-Methoxy-2-methyl-3-(all-trans-polyprenyl)benzene-1,4-diol + Reduced acceptor + Oxygen <=> 3-Demethylubiquinol + Acceptor + H2O (R12067, EC 1.14.99.60). Catalysed by 3-demethoxyubiquinol 3-hydroxylase: HPODL_00180.
* D-Glucuronate <=> L-Gulonate. L-Gulonate + NADP+ <=> D-Glucuronate + NADPH + H+ (R01481, EC 1.1.1.2). Catalysed by alcohol dehydrogenase (NADP+): HPODL_00654, HPODL_02398, HPODL_02406, HPODL_02410, HPODL_03756.
* Xylitol <=> D-Xylulose. Xylitol + NAD+ <=> D-Xylulose + NADH + H+ (R01896, EC 1.1.1.14, 1.1.1.9). Catalysed by L-iditol 2-dehydrogenase: HPODL_00863, HPODL_01148, HPODL_04543; D-xylulose reductase: HPODL_00131.
* D-Xylulose <=> D-Xylulose 5-phosphate. ATP + D-Xylulose <=> ADP + D-Xylulose 5-phosphate (R01639, EC 2.7.1.17). Catalysed by xylulokinase: HPODL_01145.
* (2S,3R)-3-Hydroxybutane-1,2,3-tricarboxylate <=> Succinate. (2S,3R)-3-Hydroxybutane-1,2,3-tricarboxylate <=> Pyruvate + Succinate (R00409, EC 4.1.3.30). Catalysed by isocitrate/methylisocitrate lyase: HPODL_00142, HPODL_01751, HPODL_01752.
* L-Leucine <=> 4-Methyl-2-oxopentanoate. L-Leucine + 2-Oxoglutarate <=> 4-Methyl-2-oxopentanoate + L-Glutamate (R01090, EC 2.6.1.42). Catalysed by branched-chain amino acid aminotransferase: HPODL_02942.
* D-Fructose 6-phosphate <=> D-Mannose 6-phosphate. D-Mannose 6-phosphate <=> D-Fructose 6-phosphate (R00772, EC 5.3.1.8). Catalysed by mannose-6-phosphate isomerase: HPODL_00814.
* Oxaloacetate <=> L-Aspartate. L-Aspartate + 2-Oxoglutarate <=> Oxaloacetate + L-Glutamate (R00355, EC 2.6.1.1). Catalysed by aspartate aminotransferase, cytoplasmic: HPODL_02844; aspartate aminotransferase, mitochondrial: HPODL_01819.
* Pyruvate <=> L-Alanine. L-Alanine + 2-Oxoglutarate <=> Pyruvate + L-Glutamate (R00258, EC 2.6.1.2). Catalysed by alanine transaminase: HPODL_03300.
* N-Acetyl-L-citrulline <=> L-Citrulline. N-Acetyl-L-citrulline + H2O <=> Acetate + L-Citrulline (R09107, EC 3.5.1.16). Catalysed by acetylornithine deacetylase: HPODL_01005, HPODL_02380.
* Acetate <=> Acetyl-CoA. ATP + Acetate + CoA <=> AMP + Diphosphate + Acetyl-CoA (R00235, EC 6.2.1.1). Catalysed by acetyl-CoA synthetase: HPODL_02549, HPODL_02713.
* L-Gulonate <=> L-Gulono-1,4-lactone. L-Gulono-1,4-lactone + H2O <=> L-Gulonate (R02933, EC 3.1.1.17). Catalysed by gluconolactonase: HPODL_05057.
* 2-Oxo-3-hydroxy-4-phosphobutanoate <=> O-Phospho-4-hydroxy-L-threonine. O-Phospho-4-hydroxy-L-threonine + 2-Oxoglutarate <=> 2-Oxo-3-hydroxy-4-phosphobutanoate + L-Glutamate (R05085, EC 2.6.1.52). Catalysed by phosphoserine aminotransferase: HPODL_03897.
* Pyridoxine phosphate <=> Pyridoxal phosphate. Pyridoxine phosphate + Oxygen <=> Hydrogen peroxide + Pyridoxal phosphate (R00278, EC 1.4.3.5). Catalysed by pyridoxamine 5'-phosphate oxidase: HPODL_01713, HPODL_03693.
* 2-trans,6-trans-Farnesal <=> Farnesoic acid. 2-trans,6-trans-Farnesal + NAD+ + H2O <=> Farnesoic acid + NADH + H+ (R08146, EC 1.2.1.3). Catalysed by aldehyde dehydrogenase (NAD+): HPODL_00293, HPODL_00824, HPODL_01495, HPODL_02460, HPODL_02753, HPODL_03486.
* 5,6-Dihydrouracil <=> 3-Ureidopropionate. 5,6-Dihydrouracil + H2O <=> 3-Ureidopropionate (R02269, EC 3.5.2.2). Catalysed by dihydropyrimidinase: HPODL_03775.
* (R)-5,6-Dihydrothymine <=> (R)-3-Ureidoisobutyrate. (R)-5,6-Dihydrothymine + H2O <=> (R)-3-Ureidoisobutyrate (R03055, EC 3.5.2.2). Catalysed by dihydropyrimidinase: HPODL_03775.
* L-Threonine <=> 2-Oxobutanoate. L-Threonine <=> 2-Oxobutanoate + Ammonia (R00996, EC 4.3.1.19). Catalysed by threonine dehydratase: HPODL_01769.
* Ammonia <=> L-Glutamine. ATP + L-Glutamate + Ammonia <=> ADP + Orthophosphate + L-Glutamine (R00253, EC 6.3.1.2). Catalysed by glutamine synthetase: HPODL_02650.
* Chorismate <=> Anthranilate. Chorismate + Ammonia <=> Anthranilate + Pyruvate + H2O (R00985, EC 4.1.3.27). Catalysed by anthranilate synthase component I: HPODL_00857.
* Chorismate <=> Anthranilate. Chorismate + L-Glutamine <=> Anthranilate + Pyruvate + L-Glutamate (R00986, EC 4.1.3.27). Catalysed by anthranilate synthase component I: HPODL_00857.
* Anthranilate <=> N-(5-Phospho-D-ribosyl)anthranilate. N-(5-Phospho-D-ribosyl)anthranilate + Diphosphate <=> Anthranilate + 5-Phospho-alpha-D-ribose 1-diphosphate (R01073, EC 2.4.2.18). Catalysed by anthranilate phosphoribosyltransferase: HPODL_04630.
* N-(5-Phospho-D-ribosyl)anthranilate <=> 1-(2-Carboxyphenylamino)-1-deoxy-D-ribulose 5-phosphate (R03509, EC 5.3.1.24). Catalysed by phosphoribosylanthranilate isomerase: HPODL_02620.
* Indoleglycerol phosphate <=> L-Tryptophan. L-Serine + Indoleglycerol phosphate <=> L-Tryptophan + D-Glyceraldehyde 3-phosphate + H2O (R02722, EC 4.2.1.20). Catalysed by tryptophan synthase: HPODL_02283.
* (2R)-3-Sulfolactate <=> 3-Sulfopyruvate. (2R)-3-Sulfolactate + NAD+ <=> 3-Sulfopyruvate + NADH + H+ (R07136, EC 1.1.1.37). Catalysed by malate dehydrogenase: HPODL_00710, HPODL_01502, HPODL_02341.
* 3-(4-Hydroxyphenyl)pyruvate <=> Homogentisate. 3-(4-Hydroxyphenyl)pyruvate + Oxygen <=> Homogentisate + CO2 (R02521, EC 1.13.11.27). Catalysed by 4-hydroxyphenylpyruvate dioxygenase: HPODL_01388.
* L-Aspartate <=> beta-Alanine. L-Aspartate <=> beta-Alanine + CO2 (R00489, EC 4.1.1.15). Catalysed by glutamate decarboxylase: HPODL_04307, HPODL_04652.
* O-Phospho-L-homoserine <=> L-Threonine. O-Phospho-L-homoserine + H2O <=> L-Threonine + Orthophosphate (R01466, EC 4.2.3.1). Catalysed by threonine synthase: HPODL_02954.
* (GlcNAc)2 (Man)5 (Asn)1 => (GlcNAc)2 (Man)9 (Asn)1. GDP-D-mannose + G10694 <=> GDP + G01813 (R08599, EC 2.4.1.232). Catalysed by alpha 1,6-mannosyltransferase: HPODL_01382, HPODL_01489, HPODL_01625, HPODL_02407, HPODL_02408, HPODL_03209, HPODL_04840.
* S-(Hercyn-2-yl)-L-cysteine S-oxide <=> Ergothioneine. S-(Hercyn-2-yl)-L-cysteine S-oxide + Reduced acceptor <=> Ergothioneine + Pyruvate + Ammonia + Acceptor (R11023, EC 4.4.1.36). Catalysed by hercynylcysteine S-oxide lyase: HPODL_04757.
* N-Acetyl-alpha-D-galactosamine 1-phosphate <=> UDP-N-acetyl-D-galactosamine. UTP + N-Acetyl-alpha-D-galactosamine 1-phosphate <=> Diphosphate + UDP-N-acetyl-D-galactosamine (R10183, EC 2.7.7.83). Catalysed by UDP-N-acetylglucosamine/UDP-N-acetylgalactosamine diphosphorylase: HPODL_01449.
* S-Adenosyl-L-homocysteine <=> L-Homocysteine. S-Adenosyl-L-homocysteine + H2O <=> Adenosine + L-Homocysteine (R00192, EC 3.13.2.1). Catalysed by adenosylhomocysteinase: HPODL_02927.
* N4-Acetylaminobutanal <=> 4-Acetamidobutanoate. N4-Acetylaminobutanal + NAD+ + H2O <=> 4-Acetamidobutanoate + NADH + H+ (R05050, EC 1.2.1.3). Catalysed by aldehyde dehydrogenase (NAD+): HPODL_00293, HPODL_00824, HPODL_01495, HPODL_02460, HPODL_02753, HPODL_03486.
* D-erythro-3-Methylmalate <=> 2-Oxobutanoate. 2-Oxobutanoate + CO2 + NADH + H+ <=> D-erythro-3-Methylmalate + NAD+ (R00994, EC 1.1.1.85). Catalysed by 3-isopropylmalate dehydrogenase: HPODL_02130.
* [Glycine cleavage system H]-N6-octanoyl-L-lysine <=> Dihydrolipoylprotein. [Glycine cleavage system H]-N6-octanoyl-L-lysine + [Fe-S] cluster scaffold protein carrying a [4Fe-4S]2+ cluster + 2 S-Adenosyl-L-methionine + 2 Reduced [2Fe-2S] ferredoxin + 8 H+ <=> Dihydrolipoylprotein + [Fe-S] cluster scaffold protein + 2 Hydrogen sulfide + 4 Fe2+ + 2 L-Methionine + 2 5'-Deoxyadenosine + 2 Oxidized [2Fe-2S] ferredoxin (R12424, EC 2.8.1.8). Catalysed by lipoyl synthase: HPODL_03031.
* 2,5-Dioxopentanoate <=> 2-Oxoglutarate. 2,5-Dioxopentanoate + NADP+ + H2O <=> 2-Oxoglutarate + NADPH + H+ (R00264, EC 1.2.1.3). Catalysed by aldehyde dehydrogenase (NAD+): HPODL_00293, HPODL_00824, HPODL_01495, HPODL_02460, HPODL_02753, HPODL_03486.
* 5-(2-Hydroxyethyl)-4-methylthiazole <=> 4-Methyl-5-(2-phosphooxyethyl)thiazole. ATP + 5-(2-Hydroxyethyl)-4-methylthiazole <=> ADP + 4-Methyl-5-(2-phosphooxyethyl)thiazole (R04448, EC 2.7.1.50). Catalysed by thiamine-phosphate diphosphorylase / hydroxyethylthiazole kinase: HPODL_01250.
* 4-Amino-5-hydroxymethyl-2-methylpyrimidine <=> 4-Amino-2-methyl-5-(phosphooxymethyl)pyrimidine. ATP + 4-Amino-5-hydroxymethyl-2-methylpyrimidine <=> ADP + 4-Amino-2-methyl-5-(phosphooxymethyl)pyrimidine (R03471, EC 2.7.1.49). Catalysed by hydroxymethylpyrimidine/phosphomethylpyrimidine kinase / thiaminase: HPODL_01038.
* 4-Amino-5-hydroxymethyl-2-methylpyrimidine diphosphate + 4-Methyl-5-(2-phosphooxyethyl)thiazole <=> Thiamin monophosphate. 4-Amino-5-hydroxymethyl-2-methylpyrimidine diphosphate + 4-Methyl-5-(2-phosphooxyethyl)thiazole <=> Diphosphate + Thiamin monophosphate (R03223, EC 2.5.1.3). Catalysed by thiamine-phosphate diphosphorylase / hydroxyethylthiazole kinase: HPODL_01250.
* 1D-myo-Inositol 1,3,4,6-tetrakisphosphate <=> 1D-myo-Inositol 1,3,4,5,6-pentakisphosphate. ATP + 1D-myo-Inositol 1,3,4,6-tetrakisphosphate <=> ADP + 1D-myo-Inositol 1,3,4,5,6-pentakisphosphate (R03478, EC 2.7.1.140). Catalysed by inositol-polyphosphate multikinase: HPODL_02680.
* L-Arogenate <=> L-Phenylalanine. L-Arogenate <=> L-Phenylalanine + H2O + CO2 (R00691, EC 4.2.1.51). Catalysed by prephenate dehydratase: HPODL_01379.
* L-Glutamate 5-semialdehyde <=> L-Glutamate. L-Glutamate 5-semialdehyde + NADP+ + H2O <=> L-Glutamate + NADPH + H+ (R13148, EC 1.2.1.88). Catalysed by 1-pyrroline-5-carboxylate dehydrogenase: HPODL_00573.
* myo-Inositol <=> D-Glucuronate. myo-Inositol + Oxygen <=> D-Glucuronate + H2O (R01184, EC 1.13.99.1). Catalysed by inositol oxygenase: HPODL_03226.
* O-Acetyl-L-serine + Hydrogen sulfide <=> L-Cysteine. O-Acetyl-L-serine + Hydrogen sulfide <=> L-Cysteine + Acetate (R00897, EC 2.5.1.47). Catalysed by cysteine synthase: HPODL_02013, HPODL_04009, HPODL_05065.
* N-Acylsphingosine <=> Glucosylceramide. UDP-glucose + N-Acylsphingosine <=> UDP + Glucosylceramide (R01497, EC 2.4.1.80). Catalysed by ceramide glucosyltransferase: HPODL_01447.
* Hexadecanoic acid <=> Palmitoyl-CoA. ATP + Hexadecanoic acid + CoA <=> AMP + Palmitoyl-CoA + Diphosphate (R01280, EC 6.2.1.3). Catalysed by long-chain-fatty-acid---CoA ligase: HPODL_02909.
* Ubiquinone + NADH + H+ => Ubiquinol + NAD+. Ubiquinone + NADH + H+ + 4 H+ <=> Ubiquinol + NAD+ + 4 H+ (R11945, EC 7.1.1.2). Catalysed by NADH dehydrogenase (ubiquinone) Fe-S protein 1: HPODL_03689; NADH dehydrogenase (ubiquinone) Fe-S protein 2: HPODL_01297; NADH dehydrogenase (ubiquinone) Fe-S protein 3: HPODL_03393; NADH dehydrogenase (ubiquinone) Fe-S protein 7: HPODL_02758; NADH dehydrogenase (ubiquinone) Fe-S protein 8: HPODL_02101; NADH dehydrogenase (ubiquinone) flavoprotein 1: HPODL_04625; NADH dehydrogenase (ubiquinone) flavoprotein 2: HPODL_01287.
* Ubiquinone + Succinate <=> Ubiquinol + Fumarate (R13223, EC 1.3.5.1). Catalysed by succinate dehydrogenase (ubiquinone) flavoprotein subunit: HPODL_02419; succinate dehydrogenase (ubiquinone) iron-sulfur subunit: HPODL_04234.
* D-Ribose 5-phosphate <=> 5-Phospho-alpha-D-ribose 1-diphosphate. ATP + D-Ribose 5-phosphate <=> AMP + 5-Phospho-alpha-D-ribose 1-diphosphate (R01049, EC 2.7.6.1). Catalysed by ribose-phosphate pyrophosphokinase: HPODL_00024, HPODL_00588, HPODL_02508, HPODL_03858.
* (Glc)3 (GlcNAc)2 (Man)9 (PP-Dol)1 + Protein asparagine <=> Dolichyl diphosphate + (Glc)3 (GlcNAc)2 (Man)9 (Asn)1. Protein asparagine + G00008 <=> Dolichyl diphosphate + G00009 (R05976, EC 2.4.99.18). Catalysed by dolichyl-diphosphooligosaccharide---protein glycosyltransferase: HPODL_03441; dolichyl-diphosphooligosaccharide---protein glycosyltransferase subunit 1 (ribophorin I): HPODL_04505; dolichyl-diphosphooligosaccharide---protein glycosyltransferase subunit 2 (ribophorin II): HPODL_01121; dolichyl-diphosphooligosaccharide---protein glycosyltransferase subunit DAD1/OST2: HPODL_02885; dolichyl-diphosphooligosaccharide---protein glycosyltransferase subunit 3/6: HPODL_01429, HPODL_03501; dolichyl-diphosphooligosaccharide---protein glycosyltransferase subunit DDOST/WBP1: HPODL_02224.
* ADP + Orthophosphate <=> ATP + H2O. ATP + H2O <=> ADP + Orthophosphate (R00086, EC 3.6.1.5). Catalysed by Golgi apyrase: HPODL_01487, HPODL_02355.
* D-Ribose 5-phosphate + D-Glyceraldehyde 3-phosphate + L-Glutamine <=> Pyridoxal phosphate. D-Ribose 5-phosphate + D-Glyceraldehyde 3-phosphate + L-Glutamine <=> Pyridoxal phosphate + L-Glutamate + 3 H2O + Orthophosphate (R10089, EC 4.3.3.6). Catalysed by pyridoxal 5'-phosphate synthase pdxS subunit: HPODL_04092; pyridoxal 5'-phosphate synthase pdxT subunit: HPODL_04093.
* 2-Oxoadipate <=> Glutaryl-CoA. 2-Oxoadipate + CoA + NAD+ <=> Glutaryl-CoA + CO2 + NADH + H+ (R01933, EC 1.2.1.-). Catalysed by dihydrolipoyl dehydrogenase: HPODL_02003; 2-oxoglutarate dehydrogenase E2 component (dihydrolipoamide succinyltransferase): HPODL_02032.
* Malonyl-[acyl-carrier protein] + Hexadecanoyl-[acp] <=> 3-Oxostearoyl-[acp]. Hexadecanoyl-[acp] + Malonyl-[acyl-carrier protein] <=> 3-Oxostearoyl-[acp] + Acyl-carrier protein + CO2 (R07762, EC 2.3.1.179, 2.3.1.199). Catalysed by 3-oxoacyl-[acyl-carrier-protein] synthase II: HPODL_03151; fatty acid elongase 2: HPODL_01167; fatty acid elongase 3: HPODL_03697.
* 3-Oxostearoyl-[acp] <=> (3R)-3-Hydroxyoctadecanoyl-[acyl-carrier protein]. 3-Oxostearoyl-[acp] + NADPH + H+ <=> (3R)-3-Hydroxyoctadecanoyl-[acyl-carrier protein] + NADP+ (R07763, EC 1.1.1.100). Catalysed by 3-oxoacyl-[acyl-carrier protein] reductase: HPODL_05083.
* Hexadecanoic acid <=> Palmitoyl-CoA. Palmitoyl-CoA + H2O <=> CoA + Hexadecanoic acid (R01274, EC 3.1.2.22). Catalysed by palmitoyl-protein thioesterase: HPODL_01563.
* Retinol <=> Retinal. Retinol + NAD+ <=> Retinal + NADH + H+ (R02124, EC 1.1.1.1). Catalysed by S-(hydroxymethyl)glutathione dehydrogenase / alcohol dehydrogenase: HPODL_02554; alcohol dehydrogenase, propanol-preferring: HPODL_02528, HPODL_03666.
* CoA <=> Acyl-carrier protein. CoA + Apo-[acyl-carrier protein] <=> Adenosine 3',5'-bisphosphate + Acyl-carrier protein (R01625, EC 2.7.8.-). Catalysed by 4'-phosphopantetheinyl transferase: HPODL_00399.
* Hexadecanoyl-[acp] <=> Palmitoyl-CoA. Hexadecanoyl-[acp] + CoA <=> Palmitoyl-CoA + Acyl-carrier protein (R10700, EC 2.3.1.86). Catalysed by fatty acid synthase subunit beta, fungi type: HPODL_04992.
* Malonyl-CoA <=> Very-long-chain 3-oxoacyl-CoA. Very-long-chain acyl-CoA + Malonyl-CoA <=> Very-long-chain 3-oxoacyl-CoA + CO2 + CoA (R10825, EC 2.3.1.199). Catalysed by fatty acid elongase 2: HPODL_01167; fatty acid elongase 3: HPODL_03697.
* Episterol <=> 5,7,24(28)-Ergostatrienol. Episterol + 2 Ferrocytochrome b5 + Oxygen + 2 H+ <=> 5,7,24(28)-Ergostatrienol + 2 Ferricytochrome b5 + 2 H2O (R07505). Catalysed by Delta7-sterol 5-desaturase: HPODL_03635.
* Carnosine <=> beta-Alanyl-N(pi)-methyl-L-histidine. S-Adenosyl-L-methionine + Carnosine <=> S-Adenosyl-L-homocysteine + beta-Alanyl-N(pi)-methyl-L-histidine (R02144, EC 2.1.1.22). Catalysed by carnosine N-methyltransferase: HPODL_02210.
* 3-Oxopropanoate <=> beta-Alanine. beta-Alanine + 2-Oxoglutarate <=> 3-Oxopropanoate + L-Glutamate (R00908, EC 2.6.1.19). Catalysed by 4-aminobutyrate aminotransferase / (S)-3-amino-2-methylpropionate transaminase: HPODL_01714.
* Propanoyl-CoA <=> 2-Methylacetoacetyl-CoA. Propanoyl-CoA + Acetyl-CoA <=> CoA + 2-Methylacetoacetyl-CoA (R00927, EC 2.3.1.16). Catalysed by acetyl-CoA acyltransferase 1: HPODL_04502.
* L-Glutamate <=> L-Glutamine. L-Glutamine + H2O <=> L-Glutamate + Ammonia (R00256, EC 6.3.5.5). Catalysed by carbamoyl-phosphate synthase large subunit: HPODL_02867; carbamoyl-phosphate synthase small subunit: HPODL_04943; carbamoyl-phosphate synthase / aspartate carbamoyltransferase: HPODL_00057.
* 2-Oxoglutaramate <=> 2-Oxoglutarate. 2-Oxoglutaramate + H2O <=> 2-Oxoglutarate + Ammonia (R00269, EC 3.5.1.3). Catalysed by omega-amidase: HPODL_01371.
* 2-Oxoglutarate <=> L-Glutamate. 2 L-Glutamate + NAD+ <=> L-Glutamine + 2-Oxoglutarate + NADH + H+ (R00093, EC 1.4.1.14). Catalysed by glutamate synthase (NADH): HPODL_00613.
* L-Glutamate <=> (S)-1-Pyrroline-5-carboxylate. (S)-1-Pyrroline-5-carboxylate + NAD+ + 2 H2O <=> L-Glutamate + NADH + H+ (R00707, EC 1.2.1.88). Catalysed by 1-pyrroline-5-carboxylate dehydrogenase: HPODL_00573.
* 2-Oxoglutarate <=> L-Glutamate. L-Glutamate + NAD+ + H2O <=> 2-Oxoglutarate + Ammonia + NADH + H+ (R00243, EC 1.4.1.2). Catalysed by glutamate dehydrogenase: HPODL_03867.
* Glycine + 2-Oxoglutarate <=> Glyoxylate + L-Glutamate. Glycine + H2O + Oxygen <=> Glyoxylate + Ammonia + Hydrogen peroxide (R00366, EC 1.4.3.3). Catalysed by D-amino-acid oxidase: HPODL_00899, HPODL_02082, HPODL_02165, HPODL_02400, HPODL_02914, HPODL_05094.
* (4R)-4-Hydroxy-2-oxoglutarate <=> L-erythro-4-Hydroxyglutamate. L-erythro-4-Hydroxyglutamate + 2-Oxoglutarate <=> (4R)-4-Hydroxy-2-oxoglutarate + L-Glutamate (R05052, EC 2.6.1.1). Catalysed by aspartate aminotransferase, cytoplasmic: HPODL_02844; aspartate aminotransferase, mitochondrial: HPODL_01819.
* L-erythro-4-Hydroxyglutamate <=> L-1-Pyrroline-3-hydroxy-5-carboxylate. L-1-Pyrroline-3-hydroxy-5-carboxylate + NAD+ + 2 H2O <=> L-erythro-4-Hydroxyglutamate + NADH + H+ (R04444, EC 1.2.1.88). Catalysed by 1-pyrroline-5-carboxylate dehydrogenase: HPODL_00573.
* L-erythro-4-Hydroxyglutamate <=> L-1-Pyrroline-3-hydroxy-5-carboxylate. L-1-Pyrroline-3-hydroxy-5-carboxylate + NADP+ + 2 H2O <=> L-erythro-4-Hydroxyglutamate + NADPH + H+ (R04445, EC 1.2.1.88). Catalysed by 1-pyrroline-5-carboxylate dehydrogenase: HPODL_00573.
* L-erythro-4-Hydroxyglutamate <=> L-4-Hydroxyglutamate semialdehyde. L-erythro-4-Hydroxyglutamate + NADH + H+ <=> L-4-Hydroxyglutamate semialdehyde + NAD+ + H2O (R05051, EC 1.2.1.88). Catalysed by 1-pyrroline-5-carboxylate dehydrogenase: HPODL_00573.
* L-Serine + Glyoxylate <=> Glycine + Hydroxypyruvate. L-Serine + Pyruvate <=> Hydroxypyruvate + L-Alanine (R00585, EC 2.6.1.51). Catalysed by alanine-glyoxylate transaminase / serine-glyoxylate transaminase / serine-pyruvate transaminase: HPODL_04289.
* Pyridoxine <=> Pyridoxine phosphate. ATP + Pyridoxine <=> ADP + Pyridoxine phosphate (R01909, EC 2.7.1.35). Catalysed by pyridoxine kinase: HPODL_04935, HPODL_05204.
* Glycine <=> L-Threonine. L-Threonine <=> Glycine + Acetaldehyde (R00751, EC 4.1.2.48). Catalysed by threonine aldolase: HPODL_00754, HPODL_01738.
* Pyruvate <=> (S)-Lactate. (S)-Lactate + 2 Ferricytochrome c <=> Pyruvate + 2 Ferrocytochrome c + 2 H+ (R00196, EC 1.1.2.3). Catalysed by L-lactate dehydrogenase (cytochrome): HPODL_00048, HPODL_03418, HPODL_04464.
* Acetate <=> Acetyl-CoA. Acetyl-CoA + H2O <=> CoA + Acetate (R00227, EC 3.1.2.1). Catalysed by acetyl-CoA hydrolase: HPODL_04251.
* Acetate <=> Acetyl adenylate. ATP + Acetate <=> Diphosphate + Acetyl adenylate (R00316, EC 6.2.1.1). Catalysed by acetyl-CoA synthetase: HPODL_02549, HPODL_02713.
* Acetyl adenylate <=> Acetyl-CoA. Acetyl adenylate + CoA <=> AMP + Acetyl-CoA (R00236, EC 6.2.1.1). Catalysed by acetyl-CoA synthetase: HPODL_02549, HPODL_02713.
* Acetaldehyde <=> Acetate. Acetaldehyde + NAD+ + H2O <=> Acetate + NADH + H+ (R00710, EC 1.2.1.3). Catalysed by aldehyde dehydrogenase (NAD+): HPODL_00293, HPODL_00824, HPODL_01495, HPODL_02460, HPODL_02753, HPODL_03486.
* Pyruvate <=> (R)-Lactate. (R)-Lactate + 2 Ferricytochrome c <=> Pyruvate + 2 Ferrocytochrome c + 2 H+ (R00197, EC 1.1.2.4). Catalysed by D-lactate dehydrogenase (cytochrome): HPODL_02175, HPODL_04901, HPODL_05087.
* Pyruvate <=> Acetyl-CoA. Pyruvate + CoA + NAD+ <=> Acetyl-CoA + CO2 + NADH + H+ (R00209, EC 1.2.1.104). Catalysed by pyruvate dehydrogenase E1 component subunit alpha: HPODL_00436; pyruvate dehydrogenase E1 component subunit beta: HPODL_01422; dihydrolipoyl dehydrogenase: HPODL_02003; pyruvate dehydrogenase E2 component (dihydrolipoyllysine-residue acetyltransferase): HPODL_01963.
* Pyruvate <=> L-Cysteine. L-Cysteine + H2O <=> Hydrogen sulfide + Pyruvate + Ammonia (R00782, EC 4.4.1.13). Catalysed by cysteine-S-conjugate beta-lyase: HPODL_01286.
* L-Cystine <=> Thiocysteine. L-Cystine + H2O <=> Pyruvate + Ammonia + Thiocysteine (R02408, EC 4.4.1.13). Catalysed by cysteine-S-conjugate beta-lyase: HPODL_01286.
* L-Cysteate <=> 3-Sulfopyruvate. L-Cysteate + 2-Oxoglutarate <=> 3-Sulfopyruvate + L-Glutamate (R02433, EC 2.6.1.1). Catalysed by aspartate aminotransferase, cytoplasmic: HPODL_02844; aspartate aminotransferase, mitochondrial: HPODL_01819.
* 3-Sulfinylpyruvate <=> 3-Sulfino-L-alanine. 3-Sulfino-L-alanine + 2-Oxoglutarate <=> 3-Sulfinylpyruvate + L-Glutamate (R02619, EC 2.6.1.1). Catalysed by aspartate aminotransferase, cytoplasmic: HPODL_02844; aspartate aminotransferase, mitochondrial: HPODL_01819.
* 3-Sulfino-L-alanine <=> L-Cysteine. L-Cysteine + Oxygen <=> 3-Sulfino-L-alanine (R00893, EC 1.13.11.20). Catalysed by cysteine dioxygenase: HPODL_00800.
* L-Cysteine + [Enzyme]-cysteine <=> [Enzyme]-S-sulfanylcysteine. [Enzyme]-cysteine + L-Cysteine <=> [Enzyme]-S-sulfanylcysteine + L-Alanine (R07460, EC 2.8.1.7). Catalysed by cysteine desulfurase: HPODL_02128.
* 3-Sulfino-L-alanine <=> Hypotaurine. 3-Sulfino-L-alanine <=> Hypotaurine + CO2 (R02466, EC 4.1.1.15). Catalysed by glutamate decarboxylase: HPODL_04307, HPODL_04652.
* Taurine <=> L-Cysteate. L-Cysteate <=> Taurine + CO2 (R01682, EC 4.1.1.15). Catalysed by glutamate decarboxylase: HPODL_04307, HPODL_04652.
* Pyruvate <=> (R)-Lactate. Pyruvate + (R)-2-Hydroxyglutarate <=> (R)-Lactate + 2-Oxoglutarate (R11593, EC 1.1.99.40). Catalysed by (R)-2-hydroxyglutarate---pyruvate transhydrogenase: HPODL_02835.
* Mercaptopyruvate <=> L-Cysteine. L-Cysteine + 2-Oxoglutarate <=> Mercaptopyruvate + Glutamate (R00896, EC 2.6.1.1). Catalysed by aspartate aminotransferase, cytoplasmic: HPODL_02844; aspartate aminotransferase, mitochondrial: HPODL_01819.
* Phosphoenolpyruvate <=> Pyruvate. Nucleoside triphosphate + Pyruvate <=> NDP + Phosphoenolpyruvate (R02320, EC 2.7.1.40). Catalysed by pyruvate kinase: HPODL_01513.
* Glyoxylate <=> Glycolate. Glycolate + NAD+ <=> Glyoxylate + NADH + H+ (R00717, EC 1.1.1.26). Catalysed by glyoxylate reductase: HPODL_03463.
* 2-Oxoglutarate <=> Succinyl-CoA. 2-Oxoglutarate + CoA + NAD+ <=> Succinyl-CoA + CO2 + NADH + H+ (R08549, EC 1.2.1.105). Catalysed by 2-oxoglutarate dehydrogenase E1 component: HPODL_02153; dihydrolipoyl dehydrogenase: HPODL_02003; 2-oxoglutarate dehydrogenase E2 component (dihydrolipoamide succinyltransferase): HPODL_02032.
* trans,trans-Farnesyl diphosphate <=> Squalene. 2 trans,trans-Farnesyl diphosphate + NADPH + H+ <=> Squalene + 2 Diphosphate + NADP+ (R06223, EC 2.5.1.21). Catalysed by farnesyl-diphosphate farnesyltransferase: HPODL_02049.
* Lanosterol <=> 4,4-Dimethyl-5alpha-cholesta-8,14,24-trien-3beta-ol. Lanosterol + 6 Reduced ferredoxin + 6 H+ + 3 Oxygen <=> 4,4-Dimethyl-5alpha-cholesta-8,14,24-trien-3beta-ol + Formate + 6 Oxidized ferredoxin + 4 H2O (R12323, EC 1.14.15.36). Catalysed by sterol 14alpha-demethylase: HPODL_03880.
* (S)-3-Hydroxyisobutyryl-CoA <=> (S)-3-Hydroxyisobutyrate. (S)-3-Hydroxyisobutyryl-CoA + H2O <=> CoA + (S)-3-Hydroxyisobutyrate (R05064, EC 3.1.2.4). Catalysed by 3-hydroxyisobutyryl-CoA hydrolase: HPODL_03216.
* (S)-Methylmalonate semialdehyde <=> Methylmalonate. (S)-Methylmalonate semialdehyde + NAD+ + H2O <=> Methylmalonate + NADH + H+ (R03869, EC 1.2.1.3). Catalysed by aldehyde dehydrogenase (NAD+): HPODL_00293, HPODL_00824, HPODL_01495, HPODL_02460, HPODL_02753, HPODL_03486.
* (S)-Methylmalonate semialdehyde <=> L-3-Aminoisobutanoate. L-3-Aminoisobutanoate + 2-Oxoglutarate <=> (S)-Methylmalonate semialdehyde + L-Glutamate (R04188, EC 2.6.1.22). Catalysed by 4-aminobutyrate aminotransferase / (S)-3-amino-2-methylpropionate transaminase: HPODL_01714.
* (9Z,12Z,15Z)-Octadecatrienoic acid <=> Phosphatidylcholine. Phosphatidylcholine + H2O <=> 1-Acyl-sn-glycero-3-phosphocholine + (9Z,12Z,15Z)-Octadecatrienoic acid (R07859, EC 3.1.1.4). Catalysed by TAG lipase / steryl ester hydrolase / phospholipase A2 / LPA acyltransferase: HPODL_03551.
* Phosphatidylcholine <=> Phosphatidate. Phosphatidylcholine + H2O <=> Phosphatidate + Choline (R01310, EC 3.1.4.4). Catalysed by phospholipase D1/2: HPODL_02455.
* Phenylpyruvate <=> 2-Hydroxyphenylacetate. Phenylpyruvate + Oxygen <=> 2-Hydroxyphenylacetate + CO2 (R01372, EC 1.13.11.27). Catalysed by 4-hydroxyphenylpyruvate dioxygenase: HPODL_01388.
* Phenylpyruvate <=> Phenylacetaldehyde. Phenylpyruvate <=> Phenylacetaldehyde + CO2 (R01377, EC 4.1.1.-). Catalysed by phenylpyruvate decarboxylase: HPODL_00937, HPODL_05133.
* 2-Phenylacetamide <=> Phenylacetic acid. 2-Phenylacetamide + H2O <=> Phenylacetic acid + Ammonia (R02540, EC 3.5.1.4). Catalysed by amidase: HPODL_00020, HPODL_00912, HPODL_02402, HPODL_02404, HPODL_03484, HPODL_03636.
* 3-Fumarylpyruvate <=> Fumarate + Pyruvate. 3-Fumarylpyruvate + H2O <=> Fumarate + Pyruvate (R01085, EC 3.7.1.5). Catalysed by acylpyruvate hydrolase: HPODL_05043.
